Path2Models BMID000000142736: genome-scale metabolic model of Mycoplasma hyorhinis (strain MCLD)
Generated automatically from KEGG and MetaCyc with the SuBliMinaL Toolbox for the Path2Models project (PMID 24180668). The file also holds 324 placeholder transport steps without genes, one for each metabolite, which are not listed.

The model has 210 reactions, 591 metabolites and 118 genes. Metabolites by compartment: intracellular 280, extracellular 278, biomass 33.
The model assigns no subsystems; reactions are grouped by the KEGG pathway of their KEGG reaction, so a group may be only a fragment of its pathway. Arrows are two-way because the pipeline did not curate directions.

Subsystems (reactions, genes):
- Purine metabolism: 34, 20
- Glycolysis / Gluconeogenesis: 27, 17
- Pyrimidine metabolism: 25, 24
- Aminoacyl-tRNA biosynthesis: 22, 23
- Pyruvate metabolism: 15, 10
- Pentose phosphate pathway: 14, 9
- Methane metabolism: 12, 13
- Carbon fixation in photosynthetic organisms: 11, 8
- Fructose and mannose metabolism: 11, 8
- Glycerophospholipid metabolism: 11, 9
- One carbon pool by folate: 10, 4
- Citrate cycle (TCA cycle): 9, 5
- Amino sugar and nucleotide sugar metabolism: 9, 6
- Nicotinate and nicotinamide metabolism: 7, 4
- Galactose metabolism: 6, 2
- Folate biosynthesis: 6, 2
- Glycine, serine and threonine metabolism: 5, 4
- Cysteine and methionine metabolism: 5, 7
- Carbon fixation pathways in prokaryotes: 5, 8
- Selenocompound metabolism: 5, 3
- Starch and sucrose metabolism: 4, 3
- Valine, leucine and isoleucine degradation: 4, 5
- Alanine, aspartate and glutamate metabolism: 4, 2
- Reactions with no subsystem: 4, 5
- Pentose and glucuronate interconversions: 3, 3
- Ascorbate and aldarate metabolism: 3, 5
- Cyanoamino acid metabolism: 3, 2
- Propanoate metabolism: 3, 4
- Riboflavin metabolism: 3, 1
- Glyoxylate and dicarboxylate metabolism: 2, 1
- Taurine and hypotaurine metabolism: 2, 2
- Glutathione metabolism: 2, 1
- Glycerolipid metabolism: 2, 3
- Pantothenate and CoA biosynthesis: 2, 2
- Lipoic acid metabolism: 2, 2
- Butanoate metabolism: 2, 5
- Inositol phosphate metabolism: 1, 1
- Porphyrin and chlorophyll metabolism: 1, 1
- Streptomycin biosynthesis: 1, 1
- Butirosin and neomycin biosynthesis: 1, 1
- Biosynthesis of ansamycins: 1, 1

Biomass reaction BIOMASS_REACTION: glycine + L-tyrosine zwitterion + L-aspartate(1-) + L-lysinium(1+) + L-threonine zwitterion + L-isoleucine zwitterion + L-leucine zwitterion + L-valine zwitterion + L-argininium(1+) + L-asparagine zwitterion + glutamate(1-) + L-glutamine zwitterion + L-proline + L-histidine zwitterion + L-alanine zwitterion + L-serine + L-cysteine zwitterion + L-methionine zwitterion + L-phenylalanine + L-tryptophan zwitterion + AMP + GMP(3-) + CMP + UMP(2-) + dAMP + dGMP(2-) + dCMP(2-) + dTMP + glycogen + ATP => ADP + phosphate + biomass